AGORA2 Proteus mirabilis HI4320: Fructose and mannose metabolism
Organism: Proteus mirabilis HI4320
12 reactions and 16 genes.
Reactions are grouped by the subsystem they have in other AGORA2 strains.

- D-Allose + ATP ⇌ ADP + D-Allose 6-phosphate + H+ in the cytoplasm. ATP:D-allose 6-phosphotransferase, encoded by nagK [WP_012368619.1].
- 2-(alpha-D-Mannosyl)-3-phosphoglycerate + H2O ⇌ H+ + 2(alpha-D-Mannosyl)-D-glycerate + phosphate in the cytoplasm. alpha-D-mannosyl-3-phosphoglycerate phosphohydrolase, encoded by PMI_RS02955 [WP_012367674.1].
- ATP + Erythritol ⇌ ADP + D-Erythritol 4-phosphate in the cytoplasm. ATP:erythritol 4-phosphotransferase, encoded by glpK [PMI_RS15875] or glpK [WP_012368678.1].
- beta-D-fructofuranose 2,6-bisphosphate(4-) + H2O → D-Fructose 6-phosphate + phosphate in the cytoplasm. Fructose-2, 6-Bisphosphate 2-Phosphatase (EC 3.1.3.46), encoded by ushA [PMI_RS10730] or PMI_RS00230. KEGG R02731; MetaNetX MNXR99466.
- ADP + D-Fructose 6-phosphate ⇌ AMP + D-Fructose 1,6-bisphosphate + H+ in the cytoplasm. ADP:D-fructose-6-phosphate 1-phosphotransferase, encoded by rbsK [WP_004245126.1] or rbsK [WP_004246607.1] or rbsK [PMI_RS00425] or rbsK [PMI_RS17465] or rbsK [WP_004249546.1] or rbsK [PMI_RS15100].
- ATP + L-fucose → ADP + L-Fucose 1-phosphate + H+ in the cytoplasm. Fucokinase (EC 2.7.1.52), encoded by fruK [WP_004244246.1] or fruK [PMI_RS10630]. MetaNetX MNXR99595.
- H2O + NAD+ + Salicylaldehyde ⇌ 2 H+ + NADH + Salicylic acid, o-Hydroxybenzoic acid in the cytoplasm. salicylaldehyde:NAD+ oxidoreductase, encoded by PMI_RS08780 [WP_004243737.1] or asd [WP_004249769.1] or asd [PMI_RS15520].
- D-glucose ⇌ D-Fructose in the cytoplasm. xylose isomerase (EC 5.3.1.5), encoded by xylA [WP_012367934.1] or PMI_RS17065 [WP_004249599.1] or xylA [PMI_RS06150] or pgi [WP_004250104.1] or pgi [PMI_RS13575]. MetaNetX MNXR93649.
- ATP + D-Fructose → ADP + D-Fructose 6-phosphate + H+ in the cytoplasm. Hexokinase (D-Fructose:ATP) (EC 2.7.1.1, 2.7.1.4), encoded by PMI_RS10785 [WP_004244286.1] or PMI_RS10785. KEGG R00867; MetaNetX MNXR100614.
- ATP + D-Fructose → ADP + D-Fructose 1-phosphate + H+ in the cytoplasm. Ketohexokinase (EC 2.7.1.3), encoded by coaA [PMI_RS16100]. Rhea 18148; KEGG R00866; MetaNetX MNXR100936.
- D-Fructose 1-phosphate ⇌ Dihydroxyacetone phosphate + D-Glyceraldehyde in the cytoplasm. D-Fructose 1-Phosphate D-Glyceraldehyde-3-Phosphate-Lyase (EC 4.1.2.13), encoded by fbaA [PMI_RS01180]. Rhea 30854; KEGG R02568; MetaNetX MNXR99460.
- ATP + D-Glyceraldehyde → ADP + Glyceraldehyde 3-phosphate + H+ in the cytoplasm. Triokinase (EC 2.7.1.28), encoded by PMI_RS17960 or PMI_RS17960 [WP_012368820.1]. KEGG R01059; MetaNetX MNXR104940.

Genes: nagK, rbsK, PMI_RS02955, glpK, fbaA, ushA, PMI_RS00230, fruK, PMI_RS10785, coaA, PMI_RS08780, asd, PMI_RS17960, xylA, PMI_RS17065, pgi